test_model (kaist-sbml/gem), a genome-scale metabolic model of Salmonella enterica subsp. enterica serovar Typhimurium str. LT2: subsystems with one or two reactions

Glutamate metabolism
- Ammonium + ATP + L-Glutamate => ADP + L-Glutamine + Phosphate + H in the cytoplasm. glutamine synthetase (EC 6.3.1.2), encoded by glnA.
- Nicotinamide-adenine-dinucleotide-phosphate--reduced + L-Glutamine + 2-Oxoglutarate + H => 2 L-Glutamate + Nicotinamide-adenine-dinucleotide-phosphate in the cytoplasm. glutamate synthase NADPH (EC 1.4.1.13), encoded by gltB and gltD.

tRNA charging
- ATP + tRNA-Tyr + L-Tyrosine => Diphosphate + L-Tyrosyl-tRNA-Tyr + AMP in the cytoplasm. tyrosyl tRNA synthetase (EC 6.1.1.1), encoded by tyrS.
- ATP + L-Valine + tRNA-Val => Diphosphate + L-Valyl-tRNA-Val + AMP in the cytoplasm. Valyl tRNA synthetase (EC 6.1.1.9), encoded by valS.

aminophosphonate metabolism
- Pyruvate + 2-Aminoethylphosphonate => Phosphonoacetaldehyde + L-Alanine in the cytoplasm. 2 aminoethylphosphonate pyruvate transaminase (EC 2.6.1.37), encoded by phnW.
- Phosphonoacetaldehyde + H2O => Phosphate + Acetaldehyde in the cytoplasm. phosphonoacetaldehyde hydrolase (EC 3.11.1.1), encoded by phnX.